One subsystem of NAW_salarecon (opencobra/COBRA.tutorials), a genome-scale metabolic model of an organism or community that the file does not name: 7 reactions and 23 genes.
The model file names no subsystems; reactions are grouped by the subsystem or pathway that their identifiers have in BiGG, VMH, KEGG or MetaCyc, so a group may be only a fragment of its pathway.

1. Hydrogen-carbonate:L-glutamine amido-ligase, mitochondria, EC 6.3.5.5
   2 ATP + H2O + Bicarbonate + L-Glutamine → 2 H+ + L-Glutamate + 2 ADP + Carbamoyl phosphate + Phosphate  (mitochondrion)
   Genes: G_106571444 or G_106607850

2. CTP synthase (NH3), EC 6.3.4.2
   ATP + Ammonia + UTP → H+ + ADP + Phosphate + CTP  (cytosol)
   Genes: G_106570266 or G_106584221 or G_106588651

3. DCMP deaminase, EC 3.5.4.12
   H2O + DCMP → Ammonia + DUMP  (cytosol)
   Genes: G_106602441 or G_106610063

4. Dihydropyrimidinase, EC 3.5.2.2
   H2O + 5,6-dihydrouracil ⇌ H+ + N-Carbamoyl-beta-alanine  (cytosol)
   Genes: G_100380817

5. Beta-ureidopropionase, EC 3.5.1.6
   H2O + 2 H+ + N-Carbamoyl-beta-alanine → CO2 + Ammonium + Beta-Alanine  (cytosol)
   Genes: G_100286709

6. Nucleoside-triphosphatase (UTP), EC 3.1.3.2, 3.6.1.15, 3.6.1.39, 3.6.1.5
   H2O + UTP → H+ + Phosphate + UDP  (cytosol)
   Genes: G_106565347 or G_106577463 or G_106579923 or G_106583547 or G_106592522 or G_106605417

7. Pyruvate kinase(5), EC 2.7.1.40
   H+ + Phosphoenolpyruvate + IDP → Pyruvate + ITP  (cytosol)
   Genes: G_100195460 or G_100196674 or G_106573729 or G_106574276 or G_106574626 or G_106587214 or G_106594812 or G_106605740

Subsystem: Pyrimidine metabolism